# Cardiolipin Biosynthesis CL(a-13:0/i-13:0/i-21:0/i-24:0)[rac] (SMP0380031)

Organism: Homo sapiens
Category: Metabolite Pathway / Metabolic

## Reactions among these elements
1. Dihydroxyacetone phosphate + NADH => Glycerol 3-phosphate + NAD; catalyst: Glycerol-3-phosphate dehydrogenase [NAD(+)], cytoplasmic (GPD1)
2. Anteisotridecanoyl-CoA + Glycerol 3-phosphate => Coenzyme A + LysoPA(a-13:0/0:0); catalyst: Glycerol-3-phosphate acyltransferase (GPAM)
3. LysoPA(a-13:0/0:0) + Isotridecanoyl-CoA => PA(a-13:0/i-13:0) + Coenzyme A; catalyst: 1-Acyl-sn-glycerol-3-phosphate acyltransferase epsilon (AGPAT5)
4. Cytidine triphosphate + PA(a-13:0/i-13:0) => Pyrophosphate + CDP-DG(a-13:0/i-13:0); catalyst: Phosphatidate cytidylyltransferase 2 (CDS2)
5. CDP-DG(a-13:0/i-13:0) + Glycerol 3-phosphate => PGP(a-13:0/i-13:0) + Cytidine monophosphate; catalyst: CDP-diacylglycerol--glycerol-3-phosphate 3-phosphatidyltransferase, mitochondrial (PGS1)

## Proteins
Glycerol-3-phosphate dehydrogenase [NAD(+)], cytoplasmic (GPD1, P21695); 1-Acyl-sn-glycerol-3-phosphate acyltransferase epsilon (AGPAT5, Q9NUQ2); Phosphatidate cytidylyltransferase 2 (CDS2, O95674); CDP-diacylglycerol--glycerol-3-phosphate 3-phosphatidyltransferase, mitochondrial (PGS1, Q32NB8); Phosphatidylglycerophosphatase and protein-tyrosine phosphatase 1 (PTPMT1, Q8WUK0); Cardiolipin synthase (CRLS1, Q9UJA2); Glycerol-3-phosphate acyltransferase

## Genes in the diagram
GPAM

## Metabolites
Anteisotridecanoyl-CoA; CDP-DG(a-13:0/i-13:0); CDP-DG(i-21:0/i-24:0); Coenzyme A; Cytidine monophosphate; Cytidine triphosphate; Dihydroxyacetone phosphate; Glycerol 3-phosphate; Hydrogen Ion; Isotridecanoyl-CoA; LysoPA(a-13:0/0:0); NAD; NADH; PA(a-13:0/i-13:0); PG(16:0/16:0); PGP(a-13:0/i-13:0); Phosphate; Pyrophosphate; Water

## Summary
Cardiolipin (CL) is an important component of the inner mitochondrial membrane where it constitutes about 20% of the total lipid composition. It is essential for the optimal function of numerous enzymes that are involved in mitochondrial energy metabolism (Wikipedia). Cardiolipin biosynthesis occurs mainly in the mitochondria, but there also exists an alternative synthesis route for CDP-diacylglycerol that takes place in the endoplasmic reticulum. This second route may supplement this pathway. All membrane-localized enzymes are coloured dark green in the image. First, dihydroxyacetone phosphate (or glycerone phosphate) from glycolysis is used by the cytosolic enzyme glycerol-3-phosphate dehydrogenase [NAD(+)] to synthesize sn-glycerol 3-phosphate. Second, the mitochondrial outer membrane enzyme glycerol-3-phosphate acyltransferase esterifies an acyl-group to the sn-1 position of sn-glycerol 3-phosphate to form 1-acyl-sn-glycerol 3-phosphate (lysophosphatidic acid or LPA). Third, the enzyme 1-acyl-sn-glycerol-3-phosphate acyltransferase converts LPA into phosphatidic acid (PA or 1,2-diacyl-sn-glycerol 3-phosphate) by esterifying an acyl-group to the sn-2 position of the glycerol backbone. PA is then transferred to the inner mitochondrial membrane to continue cardiolipin synthesis. Fourth, magnesium-dependent phosphatidate cytidylyltransferase catalyzes the conversion of PA into CDP-diacylglycerol. Fifth, CDP-diacylglycerol--glycerol-3-phosphate 3-phosphatidyltransferase synthesizes phosphatidylglycerophosphate (PGP). Sixth, phosphatidylglycerophosphatase and protein-tyrosine phosphatase dephosphorylates PGP to form phosphatidylglycerol (PG). Last, cardiolipin synthase catalyzes the synthesis of cardiolipin by transferring a phosphatidyl group from a second CDP-diacylglycerol to PG. It requires a divalent metal cation cofactor.

## References
PMID 16678169, PMID 21173190, PMID 22409430, PMID 16460752, PMID 24549054, PMID 7772607, PMID 14702039, PMID 17974005